Cardiolipin Biosynthesis CL(13:0/i-13:0/a-15:0/i-17:0) (SMP0197177)

Organism: Homo sapiens
Category: Metabolic

Summary
Cardiolipin (CL) is an important component of the inner mitochondrial membrane where it constitutes about 20% of the total lipid composition. It is essential for the optimal function of numerous enzymes that are involved in mitochondrial energy metabolism (Wikipedia). Cardiolipin biosynthesis occurs mainly in the mitochondria, but there also exists an alternative synthesis route for CDP-diacylglycerol that takes place in the endoplasmic reticulum. This second route may supplement this pathway. All membrane-localized enzymes are coloured dark green in the image. First, dihydroxyacetone phosphate (or glycerone phosphate) from glycolysis is used by the cytosolic enzyme glycerol-3-phosphate dehydrogenase [NAD(+)] to synthesize sn-glycerol 3-phosphate. Second, the mitochondrial outer membrane enzyme glycerol-3-phosphate acyltransferase esterifies an acyl-group to the sn-1 position of sn-glycerol 3-phosphate to form 1-acyl-sn-glycerol 3-phosphate (lysophosphatidic acid or LPA). Third, the enzyme 1-acyl-sn-glycerol-3-phosphate acyltransferase converts LPA into phosphatidic acid (PA or 1,2-diacyl-sn-glycerol 3-phosphate) by esterifying an acyl-group to the sn-2 position of the glycerol backbone. PA is then transferred to the inner mitochondrial membrane to continue cardiolipin synthesis. Fourth, magnesium-dependent phosphatidate cytidylyltransferase catalyzes the conversion of PA into CDP-diacylglycerol. Fifth, CDP-diacylglycerol--glycerol-3-phosphate 3-phosphatidyltransferase synthesizes phosphatidylglycerophosphate (PGP). Sixth, phosphatidylglycerophosphatase and protein-tyrosine phosphatase dephosphorylates PGP to form phosphatidylglycerol (PG). Last, cardiolipin synthase catalyzes the synthesis of cardiolipin by transferring a phosphatidyl group from a second CDP-diacylglycerol to PG. It requires a divalent metal cation cofactor.

Metabolites
CDP-DG(a-15:0/i-17:0); Coenzyme A; Cytidine monophosphate; Cytidine triphosphate; Dihydroxyacetone phosphate; Glycerol 3-phosphate; Hydrogen Ion; Isotridecanoyl-CoA; NAD; NADH; PG(16:0/16:0); Phosphate; Pyrophosphate; Tridecanoyl-CoA; Water

References
PMID 16678169, PMID 21173190, PMID 22409430, PMID 18238778, PMID 24549054, PMID 7772607, PMID 14702039, PMID 17974005